Staphylococcus aureus subsp. aureus COL SEED model (ModelSEED/ProjectNotebooks): Reactions with no subsystem (part 1 of 4)
Organism: Staphylococcus aureus subsp. aureus COL
687 reactions and 444 genes.

1. Lysophospholipase L2 (2-acylglycerophosphoglycerol, n-C18:1), EC 3.1.1.5
   H2O + 2-Acyl-sn-glycero-3-phosphoglycerol octadec-11-enoyl <-> H+ + Glycerophosphoglycerol + octadecenoate  (cytosol)
   Genes: (peg.1290) or (peg.479)

2. Lysophospholipase L2 (2-acylglycerophosphoglycerol, n-C18:0), EC 3.1.1.5
   H2O + 2-Acyl-sn-glycero-3-phosphoglycerol octadecanoyl <-> H+ + Glycerophosphoglycerol + ocdca_C18H35O2  (cytosol)
   Genes: (peg.1290) or (peg.479)

3. Lysophospholipase L1 (2-acylglycerophosphoglycerol, n-C12:0) (periplasm), EC 3.1.1.5
   H2O + 1-Acyl-sn-glycero-3-phosphoglycerol dodecanoyl <-> H+ + ddca + Glycerophosphoglycerol  (cytosol)
   Genes: (peg.1290) or (peg.479)

4. Lysophospholipase L1 (2-acylglycerophosphoethanolamine, n-C12:0) (periplasm), EC 3.1.1.5
   H2O + 1-Acyl-sn-glycero-3-phosphoethanolamine dodecanoyl <-> H+ + Glycerophosphoethanolamine + ddca  (cytosol)
   Genes: (peg.1290) or (peg.479)

5. Lysophospholipase L2 (2-acylglycerophosphoethanolamine, n-C16:1), EC 3.1.1.5
   H2O + 2-Acyl-sn-glycero-3-phosphoethanolamine hexadec-9-enoyl <-> H+ + Glycerophosphoethanolamine + hexadecenoate  (cytosol)
   Genes: (peg.1290) or (peg.479)

6. Lysophospholipase L1 (2-acylglycerophosphoethanolamine, n-C16:1) (periplasm), EC 3.1.1.5
   H2O + 1-Acyl-sn-glycero-3-phosphoethanolamine hexadec-9-enoyl <-> H+ + Glycerophosphoethanolamine + hexadecenoate  (cytosol)
   Genes: (peg.1290) or (peg.479)

7. Lysophospholipase L1 (2-acylglycerophosphoethanolamine, n-C18:1) (periplasm), EC 3.1.1.5
   H2O + L-2-Lysophosphatidylethanolamine <-> H+ + Glycerophosphoethanolamine + octadecenoate  (cytosol)
   Genes: (peg.1290) or (peg.479)

8. Lysophospholipase L2 (2-acylglycerophosphoethanolamine, n-C18:1), EC 3.1.1.5
   H2O + 2-Acyl-sn-glycero-3-phosphoethanolamine octadec-11-enoyl <-> H+ + Glycerophosphoethanolamine + octadecenoate  (cytosol)
   Genes: (peg.1290) or (peg.479)

9. Lysophospholipase L1 (2-acylglycerophosphoethanolamine, n-C14:1) (periplasm), EC 3.1.1.5
   H2O + 1-Acyl-sn-glycero-3-phosphoethanolamine tetradec-7-enoyl <-> H+ + Glycerophosphoethanolamine + tetradecenoate  (cytosol)
   Genes: (peg.1290) or (peg.479)

10. Lysophospholipase L2 (2-acylglycerophosphoethanolamine, n-C14:1), EC 3.1.1.5
   H2O + 2-Acyl-sn-glycero-3-phosphoethanolamine tetradec-7-enoyl <-> H+ + Glycerophosphoethanolamine + tetradecenoate  (cytosol)
   Genes: (peg.1290) or (peg.479)

11. Lysophospholipase L2 (2-acylglycerophosphoethanolamine, n-C18:0), EC 3.1.1.5
   H2O + 2-Acyl-sn-glycero-3-phosphoethanolamine (n-C18:0) <-> H+ + Glycerophosphoethanolamine + ocdca_C18H35O2  (cytosol)
   Genes: (peg.1290) or (peg.479)

12. Lysophospholipase L1 (2-acylglycerophosphoethanolamine, n-C16:0) (periplasm), EC 3.1.1.5
   H2O + 1-Acyl-sn-glycero-3-phosphoethanolamine hexadecanoyl <-> H+ + Palmitate + Glycerophosphoethanolamine  (cytosol)
   Genes: (peg.1290) or (peg.479)

13. Lysophospholipase L1 (2-acylglycerophosphoglycerol, n-C16:0) (periplasm), EC 3.1.1.5
   H2O + 1-Acyl-sn-glycero-3-phosphoglycerol hexadecanoyl <-> H+ + Palmitate + Glycerophosphoglycerol  (cytosol)
   Genes: (peg.1290) or (peg.479)

14. Lysophospholipase L2 (2-acylglycerophosphotidate, n-C16:0), EC 3.1.1.5
   H2O + 2-hexadecanoyl-sn-glycerol 3-phosphate <-> H+ + Glycerol-3-phosphate + Palmitate  (cytosol)
   Genes: (peg.1290) or (peg.479)

15. Lysophospholipase L1 (2-acylglycerophosphotidate, n-C16:1) (periplasm), EC 3.1.1.5
   H2O + 1-hexadec-9-enoyl-sn-glycerol 3-phosphate <-> H+ + Glycerol-3-phosphate + hexadecenoate  (cytosol)
   Genes: (peg.1290) or (peg.479)

16. Lysophospholipase L2 (2-acylglycerophosphotidate, n-C18:1), EC 3.1.1.5
   H2O + 2-octadec-11-enoyl-sn-glycerol 3-phosphate <-> H+ + Glycerol-3-phosphate + octadecenoate  (cytosol)
   Genes: (peg.1290) or (peg.479)

17. Phosphatidylglycerol synthase (n-C18:0), EC 2.7.8.5
   Glycerol-3-phosphate + CDP-1,2-dioctadecanoylglycerol <-> CMP + Phosphatidylglycerophosphate dioctadecanoyl  (cytosol)
   Genes: peg.1272

18. Lysophospholipase L1 (2-acylglycerophosphotidate, n-C18:0) (periplasm), EC 3.1.1.5
   H2O + 1-octadecanoyl-sn-glycerol 3-phosphate <-> H+ + Glycerol-3-phosphate + ocdca_C18H35O2  (cytosol)
   Genes: (peg.1290) or (peg.479)

19. glycerol-3-phosphate acyltransferase (C14:0), EC 2.3.1.15
   Glycerol-3-phosphate + Myristoyl-ACP -> ACP + 1-tetradecanoyl-sn-glycerol 3-phosphate  (cytosol)
   Genes: peg.1476 and peg.1668

20. 2-methylpropionyl-CoA:[acyl-carrier-protein] transferase, EC 2.3.1.0
   Isobutyryl-CoA + ACP <-> CoA + isobutyryl-ACP  (cytosol)
   Genes: peg.1669

21. 2-methylpropionyl-ACP:malonyl-[acyl-carrier-protein] C-acyltransferase (decarboxylating), EC 2.3.1.0
   H+ + Malonyl-acyl-carrierprotein- + isobutyryl-ACP -> CO2 + ACP + 4-methyl-3-oxo-pentanoyl-ACP  (cytosol)
   Genes: peg.1138 and peg.1139

22. 3-methylbutanoyl-CoA:[acyl-carrier-protein] transferase, EC 2.3.1.0
   Isovaleryl-CoA + ACP <-> CoA + isovaleryl-ACP  (cytosol)
   Genes: peg.1669

23. 3-methylbutanoyl-ACP:malonyl-[acyl-carrier-protein] C-acyltransferase (decarboxylating), EC 2.3.1.0
   H+ + Malonyl-acyl-carrierprotein- + isovaleryl-ACP -> CO2 + ACP + 5-methyl-3-oxo-hexanoyl-ACP  (cytosol)
   Genes: peg.1138 and peg.1139

24. 14-methyl-pentadecanoyl-ACP:[acyl-carrier-protein] transferase, EC 2.3.1.0
   CoA + 14-methyl-pentadecanoyl-ACP <-> fa6coa + ACP  (cytosol)
   Genes: peg.1669

25. isohexadecanoyl-1-acylglycerol-3-phosphate O-acyltransferase, EC 2.3.1.51
   fa6coa + 1-isohexadecanoyl-sn-glycerol 3-phosphate -> CoA + 1,2-diisohexadecanoyl-sn-glycerol 3-phosphate  (cytosol)
   Genes: peg.443

26. isohexadecanoyl-phosphatidate cytidylyltransferase, EC 2.7.7.41
   CTP + 1,2-diisohexadecanoyl-sn-glycerol 3-phosphate <-> PPi + CDP-1,2-diisohexadecanoylglycerol  (cytosol)
   Genes: peg.1250

27. isohexadecanoyl-CDPdiacylglycerol:sn-glycerol-3-phosphate 3-phosphatidyltransferase, EC 2.7.8.5
   Glycerol-3-phosphate + CDP-1,2-diisohexadecanoylglycerol <-> CMP + Diisohexadecanoylphosphatidylglycerophosphate  (cytosol)
   Genes: peg.1272

28. isohexadecanoyl-Diacylglycerol kinase, EC 2.7.1.107
   ATP + 1,2-Diisohexadecanoyl-sn-glycerol <-> ADP + 1,2-diisohexadecanoyl-sn-glycerol 3-phosphate  (cytosol)
   Genes: peg.1327

29. isohexadecanoyl-glycerol-3-phosphate O-acyltransferase, EC 2.3.1.15
   Glycerol-3-phosphate + fa6coa -> CoA + 1-isohexadecanoyl-sn-glycerol 3-phosphate  (cytosol)
   Genes: peg.1476 and peg.1668

30. 12-methyl-tridecanoyl-ACP:[acyl-carrier-protein] transferase, EC 2.3.1.0
   CoA + 12-methyl-tridecanoyl-ACP <-> fa1coa + ACP  (cytosol)
   Genes: peg.1669

31. isotetradecanoyl-glycerol-3-phosphate O-acyltransferase, EC 2.3.1.15
   Glycerol-3-phosphate + fa1coa -> CoA + 1-isotetradecanoyl-sn-glycerol 3-phosphate  (cytosol)
   Genes: peg.1476 and peg.1668

32. isotetradecanoyl-1-acylglycerol-3-phosphate O-acyltransferase, EC 2.3.1.51
   fa1coa + 1-isotetradecanoyl-sn-glycerol 3-phosphate -> CoA + 1,2-diisotetradecanoyl-sn-glycerol 3-phosphate  (cytosol)
   Genes: peg.443

33. isotetradecanoyl-Diacylglycerol kinase, EC 2.7.1.107
   ATP + 1,2-Diisotetradecanoyl-sn-glycerol <-> ADP + 1,2-diisotetradecanoyl-sn-glycerol 3-phosphate  (cytosol)
   Genes: peg.1327

34. isotetradecanoyl-phosphatidate cytidylyltransferase, EC 2.7.7.41
   CTP + 1,2-diisotetradecanoyl-sn-glycerol 3-phosphate <-> PPi + CDP-1,2-diisotetradecanoylglycerol  (cytosol)
   Genes: peg.1250

35. isotetradecanoyl-CDPdiacylglycerol:sn-glycerol-3-phosphate 3-phosphatidyltransferase, EC 2.7.8.5
   Glycerol-3-phosphate + CDP-1,2-diisotetradecanoylglycerol <-> CMP + Diisotetradecanoylphosphatidylglycerophosphate  (cytosol)
   Genes: peg.1272

36. hexadecanoyl-ACP:[acyl-carrier-protein] transferase, EC 2.3.1.2
   CoA + hexadecanoyl-acp <-> Palmitoyl-CoA + ACP  (cytosol)
   Genes: peg.1669

37. palmitoyl-glycerol-3-phosphate O-acyltransferase, EC 2.3.1.15
   Glycerol-3-phosphate + Palmitoyl-CoA -> CoA + 1-hexadecanoyl-sn-glycerol 3-phosphate  (cytosol)
   Genes: peg.1476 and peg.1668

38. Lysophospholipase L1 (2-acylglycerophosphotidate, n-C16:0) (periplasm), EC 3.1.1.5
   H2O + 1-hexadecanoyl-sn-glycerol 3-phosphate <-> H+ + Glycerol-3-phosphate + Palmitate  (cytosol)
   Genes: (peg.1290) or (peg.479)

39. Lysophospholipase L2 (2-acylglycerophosphotidate, n-C14:0), EC 3.1.1.5
   H2O + 2-tetradecanoyl-sn-glycerol 3-phosphate <-> H+ + Glycerol-3-phosphate + Myristic acid  (cytosol)
   Genes: (peg.1290) or (peg.479)

40. isoheptadecanoyl-CDPdiacylglycerol:sn-glycerol-3-phosphate 3-phosphatidyltransferase, EC 2.7.8.5
   Glycerol-3-phosphate + CDP-1,2-diisoheptadecanoylglycerol <-> CMP + Diisoheptadecanoylphosphatidylglycerophosphate  (cytosol)
   Genes: peg.1272

41. isoheptadecanoyl-Phosphatidylglycerophosphate phosphohydrolase, EC 3.1.3.27
   H2O + Diisoheptadecanoylphosphatidylglycerophosphate -> Phosphate + H+ + Diisoheptadecanoylphosphatidylglycerol  (cytosol)
   Genes: INITIAL GAP FILLING

42. isoheptadecanoyl-cardiolipin synthase
   2 Diisoheptadecanoylphosphatidylglycerol <-> Glycerol + Isoheptadecanoylcardiolipin (B. subtilis)  (cytosol)
   Genes: (peg.1439) or (peg.2058)

43. isohexadecanoyl-cardiolipin synthase
   2 Diisohexadecanoylphosphatidylglycerol <-> Glycerol + Isohexadecanoylcardiolipin (B. subtilis)  (cytosol)
   Genes: (peg.1439) or (peg.2058)

44. isopentadecanoyl-cardiolipin synthase
   2 Diisopentadecanoylphosphatidylglycerol <-> Glycerol + Isopentadecanoylcardiolipin (B. subtilis)  (cytosol)
   Genes: (peg.1439) or (peg.2058)

45. isotetradecanoyl-cardiolipin synthase
   2 Diisotetradecanoylphosphatidylglycerol <-> Glycerol + Isotetradecanoylcardiolipin (B. subtilis)  (cytosol)
   Genes: (peg.1439) or (peg.2058)

46. palmitoyl-cardiolipin synthase
   2 Phosphatidylglycerol dihexadecanoyl <-> Glycerol + Palmitoylcardiolipin (B. subtilis)  (cytosol)
   Genes: (peg.1439) or (peg.2058)

47. Glycerophosphodiester phosphodiesterase (Glycerophosphoglycerol), EC 3.1.4.46
   H2O + Glycerophosphoglycerol <-> Glycerol-3-phosphate + Glycerol  (cytosol)
   Genes: (peg.1114) or (peg.1400) or (peg.437) or (peg.49) or (peg.673)

48. isopentadecanoyl-glycerol-3-phosphate O-acyltransferase, EC 2.3.1.15
   Glycerol-3-phosphate + fa3coa -> CoA + 1-isopentadecanoyl-sn-glycerol 3-phosphate  (cytosol)
   Genes: peg.1476 and peg.1668

49. isopentadecanoyl-1-acylglycerol-3-phosphate O-acyltransferase, EC 2.3.1.51
   fa3coa + 1-isopentadecanoyl-sn-glycerol 3-phosphate -> CoA + 1,2-diisopentadecanoyl-sn-glycerol 3-phosphate  (cytosol)
   Genes: peg.443

50. isopentadecanoyl-phosphatidate cytidylyltransferase, EC 2.7.7.41
   CTP + 1,2-diisopentadecanoyl-sn-glycerol 3-phosphate <-> PPi + CDP-1,2-diisopentadecanoylglycerol  (cytosol)
   Genes: peg.1250

51. isopentadecanoyl-CDPdiacylglycerol:sn-glycerol-3-phosphate 3-phosphatidyltransferase, EC 2.7.8.5
   Glycerol-3-phosphate + CDP-1,2-diisopentadecanoylglycerol <-> CMP + Diisopentadecanoylphosphatidylglycerophosphate  (cytosol)
   Genes: peg.1272

52. isopentadecanoyl-Diacylglycerol kinase, EC 2.7.1.107
   ATP + 1,2-Diisopentadecanoyl-sn-glycerol <-> ADP + 1,2-diisopentadecanoyl-sn-glycerol 3-phosphate  (cytosol)
   Genes: peg.1327

53. glycerol-3-phosphate dehydrogenase (ubiquinone-8), EC 1.1.99.5
   Glycerol-3-phosphate + Ubiquinone-8 -> Glycerone-phosphate + Ubiquinol-8  (cytosol)
   Genes: peg.1289

54. D-Fructose 1-phosphate D-glyceraldehyde-3-phosphate-lyase, EC 4.1.2.13
   D-fructose-1-phosphate <-> Glycerone-phosphate + D-Glyceraldehyde  (cytosol)
   Genes: peg.2123

55. Glycerone phosphate phosphohydrolase (alkaline optimum), EC 3.1.3.1
   H2O + Glycerone-phosphate -> Phosphate + H+ + Glycerone  (cytosol)
   Genes: peg.2024

56. quinolinate synthase, EC 2.5.1.72
   Glycerone-phosphate + Iminoaspartate -> 2 H2O + Phosphate + H+ + Quinolinate  (cytosol)
   Genes: GAP FILLING

57. Nicotinate-nucleotide:pyrophosphate phosphoribosyltransferase, EC 2.4.2.19
   2 H+ + PRPP + Quinolinate -> CO2 + PPi + Nicotinate ribonucleotide  (cytosol)
   Genes: GAP FILLING

58. Nicotinate D-ribonucleotide phosphohydrolase, EC 3.1.3.5
   H2O + Nicotinate ribonucleotide -> Phosphate + H+ + Nicotinate D-ribonucleoside  (cytosol)
   Genes: (peg.1079) or (peg.50)

59. Nicotinate D-ribonucleoside:orthophosphate ribosyltransferase, EC 2.4.2.1
   Phosphate + Nicotinate D-ribonucleoside <-> Niacin + Ribose 1-phosphate  (cytosol)
   Genes: (peg.2136) or (peg.592)

60. Nicotinate-nucleotide:dimethylbenzimidazole, EC 2.4.2.21
   Nicotinate ribonucleotide + Dimethylbenzimidazole <-> H+ + Niacin + alpha-Ribazole 5'-phosphate  (cytosol)
   Genes: INITIAL GAP FILLING

61. alpha-ribazole 5-phosphate phosphatase, EC 3.1.3.73
   H2O + alpha-Ribazole 5'-phosphate -> Phosphate + H+ + alpha-Ribazole  (cytosol)
   Genes: INITIAL GAP FILLING

62. Adenosylcobalamin 5'-phosphate synthase, EC 2.7.8.26
   alpha-Ribazole + Adenosylcobinamide-GDP <-> GMP + Calomide  (cytosol)
   Genes: INITIAL GAP FILLING

63. guanylate kinase (GMP:dATP), EC 2.7.4.8
   dATP + GMP <-> GDP + dADP  (cytosol)
   Genes: peg.1649

64. dATP:cytidine 5'-phosphotransferase, EC 2.7.1.48
   dATP + Cytidine <-> CMP + dADP  (cytosol)
   Genes: peg.1499

65. ATP:nucleoside-diphosphate phosphatransferase, EC 2.7.4.6
   ATP + dADP <-> ADP + dATP  (cytosol)
   Genes: peg.1739

66. dATP:uridine 5'-phosphotransferase, EC 2.7.1.48
   dATP + Uridine <-> UMP + dADP  (cytosol)
   Genes: peg.1499

67. dCTP:uridine 5'-phosphotransferase, EC 2.7.1.48
   Uridine + dCTP <-> UMP + dCDP  (cytosol)
   Genes: peg.1499

68. dGTP:uridine 5'-phosphotransferase, EC 2.7.1.48
   dGTP + Uridine <-> UMP + dGDP  (cytosol)
   Genes: peg.1499

69. ITP:uridine 5'-phosphotransferase, EC 2.7.1.48
   ITP + Uridine <-> IDP + UMP  (cytosol)
   Genes: peg.1499

70. ITP:cytidine 5'-phosphotransferase, EC 2.7.1.48
   ITP + Cytidine <-> CMP + IDP  (cytosol)
   Genes: peg.1747

71. UTP:uridine 5'-phosphotransferase, EC 2.7.1.48
   UTP + Uridine <-> UDP + UMP  (cytosol)
   Genes: peg.1499

72. UDPMurAc(oyl-L-Ala-D-gamma-Glu-L-Lys-D-Ala-D-Ala):undecaprenyl-, EC 2.7.8.13
   Undecaprenylphosphate + UDP-N-acetylmuramoyl-L-alanyl-D-glutamyl-6-carboxy-L-lysyl-D-alanyl- D-alanine <-> UMP + Undecaprenyl-diphospho-N-acetylmuramoyl-L-alanyl-D-glutamyl-meso-2-6-diaminopimeloyl-D-alanyl-D-alanine  (cytosol)
   Genes: peg.1562

73. dUTP:uridine 5'-phosphotransferase, EC 2.7.1.48
   Uridine + dUTP <-> UMP + dUDP  (cytosol)
   Genes: peg.1499

74. ATP:nucleoside-phosphate phosphotransferase, EC 2.7.4.4
   ATP + UMP <-> ADP + UDP  (cytosol)
   Genes: peg.1765

75. UDPMurAc(oyl-L-Ala-D-gamma-Glu-L-Lys-D-Ala-D-Ala):undecaprenyl-, EC 2.7.8.13
   Undecaprenylphosphate + UDPMurAc(oyl-L-Ala-D-gamma-Glu-L-Lys-D-Ala-D-Ala) <-> UMP + MurAc(oyl-L-Ala-D-gamma-Glu-L-Lys-D-Ala-D-Ala)-diphospho- undecaprenol  (cytosol)
   Genes: peg.1562

76. dTTP:uridine 5'-phosphotransferase, EC 2.7.1.48
   Uridine + TTP <-> UMP + dTDP  (cytosol)
   Genes: peg.1499

77. ATP:uridine 5'-phosphotransferase, EC 2.7.1.48
   ATP + Uridine <-> ADP + UMP  (cytosol)
   Genes: peg.1499

78. UDP-N-acetylglucosamine:undecaprenylphosphate N-acetylglucosamine -1-phosphate transferase, EC 2.7.8.33
   UDP-N-acetylglucosamine + Undecaprenylphosphate <-> UMP + Undecaprenyl diphospho N-acetyl-glucosamine  (cytosol)
   Genes: peg.296

79. GTP:uridine 5'-phosphotransferase, EC 2.7.1.48
   GTP + Uridine <-> GDP + UMP  (cytosol)
   Genes: peg.1499

80. TECA4S
   H2O + 30 UDP-glucose + 30 UDP-N-acetyl-D-galactosamine <-> 30 UDP + 30 UMP + tcam  (cytosol)
   Genes: INITIAL GAP FILLING

81. Biomass
   40 H2O + 40 ATP + 3.5966e-06 NAD + 3.21316e-06 NADP + 3.11643e-06 CoA + 1.35281e-05 PPi + 3.04081e-06 FAD + 9.67867e-06 Pyridoxal phosphate + 5.9673e-06 S-Adenosyl-L-methionine + 6.88137e-06 AMP + 4.329e-05 Mn2+ + 5.39898e-06 GDP + 3.663e-05 Zn2+ + 4.57875e-06 GTP + 7.39426e-06 CMP + 2.48016e-05 Sulfate + 4.96032e-06 CTP + 5.62873e-06 TPP + 3.77929e-05 Cu2+ + 5.95238e-05 Ca2+ + 5.37461e-06 Tetrahydrofolate + 5.93754e-06 CDP + 6.80272e-05 Cl- + 6.57722e-06 GMP + 4.03551e-05 Co2+ + 1.50789e-06 Calomide + 5.0551e-06 10-Formyltetrahydrofolate + 6.10501e-05 K+ + 6.33232e-06 Riboflavin + 9.92063e-05 Mg + 1.60875e-05 Spermidine + 5.20996e-06 5-Methyltetrahydrofolate + 1.42401e-05 Bactoprenyl diphosphate + 4.2517e-05 Fe2+ + 4.2517e-05 fe3 + 9.86497e-07 tcam + 0.025 DNA + 0.05 mRNA + 0.5 Protein + 6.66933e-06 ACP + 3.39167e-06 2-Demethylmenaquinone 8 + 3.32535e-06 Menaquinone 8 + 3.27955e-06 Ubiquinone-8 + 6.6387e-06 Peptidoglycan polymer (n subunits) + 1.57353e-06 glycerol teichoic acid (n=45), linked, unsubstituted + 1.13852e-06 glycerol teichoic acid (n=45), linked, D-ala substituted + 8.40653e-07 glycerol teichoic acid (n=45), linked, glucose substituted + 2.84803e-06 Stearoyllipoteichoic acid (n=24), linked, unsubstituted + 2.8654e-06 Isoheptadecanoyllipoteichoic acid (n=24), linked, unsubstituted + 2.8654e-06 Anteisoheptadecanoyllipoteichoic acid (n=24), linked, unsubstituted + 1.54653e-06 Stearoyllipoteichoic acid (n=24), linked, glucose substituted + 1.55164e-06 Isoheptadecanoyllipoteichoic acid (n=24), linked, glucose substituted + 1.55164e-06 Anteisoheptadecanoyllipoteichoic acid (n=24), linked, glucose substituted + 1.38621e-06 Stearoyllipoteichoic acid (n=24), linked, N-acetyl-D-glucosamine + 1.39031e-06 Isoheptadecanoyllipoteichoic acid (n=24), linked, N-acetyl-D-glucosamine + 1.39031e-06 Anteisoheptadecanoyllipoteichoic acid (n=24), linked, N-acetyl-D-glucosamine + 2.08063e-06 Stearoyllipoteichoic acid (n=24), linked, D-alanine substituted + 2.08988e-06 Isoheptadecanoyllipoteichoic acid (n=24), linked, D-alanine substituted + 2.08988e-06 Anteisoheptadecanoyllipoteichoic acid (n=24), linked, D-alanine substituted + 1.70999e-05 Stearoylcardiolipin (B. subtilis) + 1.77809e-05 Isoheptadecanoylcardiolipin (B. subtilis) + 1.77809e-05 Anteisoheptadecanoylcardiolipin (B. subtilis) -> 40 ADP + 40 Phosphate + 40 H+ + 1.50789e-06 Dimethylbenzimidazole + 1.50789e-06 Cobinamide + Biomass + 6.66933e-06 apo-ACP + 1.01914e-05 Peptidoglycan polymer (n-1 subunits)  (cytosol)
   Genes: BOF

82. ATP:cobinamide Cobeta-adenosyltransferase, EC 2.5.1.17
   ATP + Cobinamide <-> Triphosphate + Adenosyl cobinamide  (cytosol)
   Genes: GAP FILLING

83. adenylate kinase (Inorganic triphosphate), EC 2.7.4.3
   AMP + H+ + Triphosphate <-> ADP + PPi  (cytosol)
   Genes: peg.2274

84. Adenosyl cobinamide kinase, EC 2.7.1.156
   ATP + Adenosyl cobinamide <-> ADP + H+ + Adenosyl cobinamide phosphate  (cytosol)
   Genes: GAP FILLING

85. Adenosyl cobinamide phosphate guanyltransferase, EC 2.7.7.62
   GTP + H+ + Adenosyl cobinamide phosphate <-> PPi + Adenosylcobinamide-GDP  (cytosol)
   Genes: INITIAL GAP FILLING

86. [Acyl-carrier-protein] 4'-pantetheine-phosphohydrolase, EC 3.1.4.14
   H2O + ACP <-> Phosphopantetheine + apo-ACP  (cytosol)
   Genes: GAP FILLING

87. Teichoic acid (glucose substituted) export, EC 3.6.3.40
   Prenol-45n teichoic acid-glucose substituted + Peptidoglycan polymer (n-1 subunits) <-> Undecaprenylphosphate + glycerol teichoic acid (n=45), linked, glucose substituted  (cytosol)
   Genes: (peg.100 and peg.108) or (peg.187 and peg.188)

88. Teichoic acid (unsubstituted) export, EC 3.6.3.40
   Prenol-45n teichoic acid + Peptidoglycan polymer (n-1 subunits) <-> Undecaprenylphosphate + glycerol teichoic acid (n=45), linked, unsubstituted  (cytosol)
   Genes: (peg.100 and peg.108) or (peg.187 and peg.188)

89. Teichoic acid (D-alanine substituted) export, EC 3.6.3.40
   Prenol-45n teichoic acid-alanine substituted + Peptidoglycan polymer (n-1 subunits) <-> Undecaprenylphosphate + glycerol teichoic acid (n=45), linked, D-ala substituted  (cytosol)
   Genes: (peg.100 and peg.108) or (peg.187 and peg.188)

90. Peptidoglycan subunit synthesis
   Undecaprenyl-diphospho-N-acetylmuramoyl--N-acetylglucosamine-L-ala-D-glu-meso-2-6-diaminopimeloyl-D-ala-D-ala + Peptidoglycan polymer (n-1 subunits) <-> Bactoprenyl diphosphate + Peptidoglycan polymer (n subunits)  (cytosol)
   Genes: (peg.1720) or (peg.446)

91. UDP-N-acetyl-D-mannosamine:N-acetyl-beta-D-, EC 2.4.1.187
   UDP-N-acetyl-D-mannosamine + Undecaprenyl diphospho N-acetyl-glucosamine <-> UDP + N-Acetyl-beta-D-mannosaminyl-1,4-N-acetyl-D- glucosaminyldiphosphoundecaprenol  (cytosol)
   Genes: peg.186

92. CDP-glycerol:poly(glycerophosphate) glycerophosphotransferase, EC 2.7.8.12
   45 CDPglycerol + N-Acetyl-beta-D-mannosaminyl-1,4-N-acetyl-D- glucosaminyldiphosphoundecaprenol <-> 45 CMP + Prenol-45n teichoic acid  (cytosol)
   Genes: peg.189

93. Poly(glycerol-phosphate) alpha-glucosyltransferase, EC 2.4.1.52
   45 UDP-glucose + Prenol-45n teichoic acid <-> 45 UDP + Prenol-45n teichoic acid-glucose substituted  (cytosol)
   Genes: (peg.1064) or (peg.1212) or (peg.68)

94. D-alanine-poly(phosphoribitol) ligase, EC 6.1.1.13
   45 ATP + 45 D-Alanine + Prenol-45n teichoic acid -> 45 PPi + 45 AMP + Prenol-45n teichoic acid-alanine substituted  (cytosol)
   Genes: peg.1088 and peg.1089 and peg.1090 and peg.1091

95. NAD kinase (dTTP), EC 2.7.1.23
   NAD + TTP <-> NADP + dTDP  (cytosol)
   Genes: peg.1162

96. dTTP:cytidine 5'-phosphotransferase, EC 2.7.1.48
   TTP + Cytidine <-> CMP + dTDP  (cytosol)
   Genes: peg.1499

97. UDP-N-acetylglucosamine-N-acetylmuramyl-(pentapeptide)pyrophosphoryl-undecaprenol N-acetylglucosamine transferase, EC 2.4.1.227
   UDP-N-acetylglucosamine + MurAc(oyl-L-Ala-D-gamma-Glu-L-Lys-D-Ala-D-Ala)-diphospho- undecaprenol <-> UDP + Undecaprenyl-diphospho-N-acetylmuramoyl-(N-acetylglucosamine)-L-alanyl-gamma-D-glutamyl-L-lysyl-D-alanyl-D-alanine  (cytosol)
   Genes: peg.1634

98. Undecaprenyl-diphospho-N-acetylmuramoyl-(N-acetylglucosamine)-, EC 6.3.1.2
   ATP + NH3 + Undecaprenyl-diphospho-N-acetylmuramoyl-(N-acetylglucosamine)-L-alanyl-gamma-D-glutamyl-L-lysyl-D-alanyl-D-alanine -> ADP + Phosphate + H+ + Undecaprenyl-diphospho-N-acetylmuramoyl-(N-acetylglucosamine)-L-alanyl-D-isoglutaminyl-L-lysyl-D-alanyl-D-alanine  (cytosol)
   Genes: peg.1419

99. dUTP:cytidine 5'-phosphotransferase, EC 2.7.1.48
   dUTP + Cytidine <-> CMP + dUDP  (cytosol)
   Genes: peg.1499

100. ATP:dTMP phosphotransferase, EC 2.7.4.4
   ATP + dUMP <-> ADP + dUDP  (cytosol)
   Genes: peg.1765

101. UDP-N-acetylglucosamine-N-acetylmuramyl-(pentapeptide)pyrophosphoryl-undecaprenol N-acetylglucosamine transferase, EC 2.4.1.227
   UDP-N-acetylglucosamine + Undecaprenyl-diphospho-N-acetylmuramoyl-L-alanyl-D-glutamyl-meso-2-6-diaminopimeloyl-D-alanyl-D-alanine <-> UDP + Undecaprenyl-diphospho-N-acetylmuramoyl--N-acetylglucosamine-L-ala-D-glu-meso-2-6-diaminopimeloyl-D-ala-D-ala  (cytosol)
   Genes: peg.1634

102. Undecaprenyl-diphospho-N-acetylmuramoyl-(N-acetylglucosamine)-, EC 6.3.1.2
   ATP + NH3 + Undecaprenyl-diphospho-N-acetylmuramoyl--N-acetylglucosamine-L-ala-D-glu-meso-2-6-diaminopimeloyl-D-ala-D-ala -> ADP + Phosphate + H+ + Undecaprenyl-diphospho-N-acetylmuramoyl-(N-acetylglucosamine)-L-alanyl-D-glutaminyl-meso-2,6-diaminopimeloyl-D-alanyl-D-alanine  (cytosol)
   Genes: peg.1419

103. ATP:nucleoside-diphosphate phosphatransferase, EC 2.7.4.6
   ATP + dGDP <-> ADP + dGTP  (cytosol)
   Genes: peg.1739

104. DNA synthesis
   0.884 dATP + 0.6692 dGTP + 0.6684 dCTP + 0.8807 TTP <-> 3.1023 PPi + DNA  (cytosol)
   Genes: (peg.1253 and peg.1320 and peg.1344 and peg.1477 and peg.1478 and peg.1652 and peg.1674 and peg.1690 and peg.1743 and peg.1771 and peg.1772 and peg.20 and peg.2067 and peg.21 and peg.24 and peg.25 and peg.35 and peg.387 and peg.395 and peg.401 and peg.975 and peg.981) or (peg.1253 and peg.1320 and peg.1344 and peg.1477 and peg.1478 and peg.1652 and peg.1674 and peg.1690 and peg.1743 and peg.1771 and peg.1772 and peg.20 and peg.21 and peg.24 and peg.25 and peg.35 and peg.387 and peg.395 and peg.401 and peg.896 and peg.975 and peg.981) or (peg.1320 and peg.1344 and peg.1477 and peg.1478 and peg.1652 and peg.1674 and peg.1690 and peg.1743 and peg.1771 and peg.1772 and peg.20 and peg.2067 and peg.21 and peg.24 and peg.25 and peg.35 and peg.387 and peg.395 and peg.401 and peg.419 and peg.975 and peg.981) or (peg.1320 and peg.1344 and peg.1477 and peg.1478 and peg.1652 and peg.1674 and peg.1690 and peg.1743 and peg.1771 and peg.1772 and peg.20 and peg.21 and peg.24 and peg.25 and peg.35 and peg.387 and peg.395 and peg.401 and peg.419 and peg.896 and peg.975 and peg.981)

105. dGTP:cytidine 5'-phosphotransferase, EC 2.7.1.48
   dGTP + Cytidine <-> CMP + dGDP  (cytosol)
   Genes: peg.1499

106. dCTP:cytidine 5'-phosphotransferase, EC 2.7.1.48
   dCTP + Cytidine <-> CMP + dCDP  (cytosol)
   Genes: peg.1499

107. Uridine:orthophosphate ribosyltransferase, EC 2.4.2.3
   Phosphate + H+ + Uridine <-> Uracil + Ribose 1-phosphate  (cytosol)
   Genes: peg.2134

108. Uracil ion-coupled transport, EC 2.A.40.-.-
   H+ [extracellular] + Uracil [extracellular] <-> H+ [cytosol] + Uracil [cytosol]
   Genes: peg.1639

109. N-Ribosylnicotinamide:orthophosphate ribosyltransferase, EC 2.4.2.1
   Phosphate + N-Ribosylnicotinamide <-> Nicotinamide + Ribose 1-phosphate  (cytosol)
   Genes: (peg.2136) or (peg.592)

110. Phosphatidylglycerol synthase (n-C12:0), EC 2.7.8.5
   Glycerol-3-phosphate + CDP-1,2-didodecanoylglycerol <-> CMP + Phosphatidylglycerophosphate didodecanoyl  (cytosol)
   Genes: peg.1272

111. anteisoheptadecanoyl-glycerol-3-phosphate O-acyltransferase, EC 2.3.1.15
   Glycerol-3-phosphate + fa12coa -> CoA + 1-anteisoheptadecanoyl-sn-glycerol 3-phosphate  (cytosol)
   Genes: peg.1476 and peg.1668

112. anteisoheptadecanoyl-1-acylglycerol-3-phosphate O-acyltransferase, EC 2.3.1.51
   fa12coa + 1-anteisoheptadecanoyl-sn-glycerol 3-phosphate -> CoA + 1,2-dianteisoheptadecanoyl-sn-glycerol 3-phosphate  (cytosol)
   Genes: peg.443

113. anteisoheptadecanoyl-phosphatidate cytidylyltransferase, EC 2.7.7.41
   CTP + 1,2-dianteisoheptadecanoyl-sn-glycerol 3-phosphate <-> PPi + CDP-1,2-dianteisoheptadecanoylglycerol  (cytosol)
   Genes: peg.1250

114. anteisoheptadecanoyl-CDPdiacylglycerol:sn-glycerol-3-phosphate 3-phosphatidyltransferase, EC 2.7.8.5
   Glycerol-3-phosphate + CDP-1,2-dianteisoheptadecanoylglycerol <-> CMP + Dianteisoheptadecanoylphosphatidylglycerophosphate  (cytosol)
   Genes: peg.1272

115. anteisoheptadecanoyl-Phosphatidylglycerophosphate phosphohydrolase, EC 3.1.3.27
   H2O + Dianteisoheptadecanoylphosphatidylglycerophosphate -> Phosphate + H+ + Dianteisoheptadecanoylphosphatidylglycerol  (cytosol)
   Genes: INITIAL GAP FILLING

116. anteisoheptadecanoyl-cardiolipin synthase
   2 Dianteisoheptadecanoylphosphatidylglycerol <-> Glycerol + Anteisoheptadecanoylcardiolipin (B. subtilis)  (cytosol)
   Genes: (peg.1439) or (peg.2058)

117. anteisopentadecanoyl-cardiolipin synthase
   2 Dianteisopentadecanoylphosphatidylglycerol <-> Glycerol + Anteisopentadecanoylcardiolipin (B. subtilis)  (cytosol)
   Genes: (peg.1439) or (peg.2058)

118. stearoyl-cardiolipin synthase
   2 Phosphatidylglycerol dioctadecanoyl <-> Glycerol + Stearoylcardiolipin (B. subtilis)  (cytosol)
   Genes: (peg.1439) or (peg.2058)

119. glycerol transport in/out via diffusion reversible
   Glycerol [cytosol] <-> Glycerol [extracellular]
   Genes: peg.1287

120. myristoyl-cardiolipin synthase
   2 Phosphatidylglycerol ditetradecanoyl <-> Glycerol + Myristoylcardiolipin (B. subtilis)  (cytosol)
   Genes: (peg.1439) or (peg.2058)

121. anteisoheptadecanoyl-Diacylglycerol kinase, EC 2.7.1.107
   ATP + 1,2-Dianteisoheptadecanoyl-sn-glycerol <-> ADP + 1,2-dianteisoheptadecanoyl-sn-glycerol 3-phosphate  (cytosol)
   Genes: peg.1327

122. Lysophospholipase L1 (2-acylglycerophosphotidate, n-C12:0) (periplasm), EC 3.1.1.5
   H2O + 1-dodecanoyl-sn-glycerol 3-phosphate <-> H+ + Glycerol-3-phosphate + ddca  (cytosol)
   Genes: (peg.1290) or (peg.479)

123. Lysophospholipase L2 (2-acylglycerophosphotidate, n-C18:0), EC 3.1.1.5
   H2O + 2-octadecanoyl-sn-glycerol 3-phosphate <-> H+ + Glycerol-3-phosphate + ocdca  (cytosol)
   Genes: (peg.1290) or (peg.479)

124. myristoyl-glycerol-3-phosphate O-acyltransferase, EC 2.3.1.15
   Glycerol-3-phosphate + Myristoyl-CoA -> CoA + 1-tetradecanoyl-sn-glycerol 3-phosphate  (cytosol)
   Genes: peg.1476 and peg.1668

125. myristoyl-1-acylglycerol-3-phosphate O-acyltransferase, EC 2.3.1.51
   Myristoyl-CoA + 1-tetradecanoyl-sn-glycerol 3-phosphate -> CoA + 1,2-ditetradecanoyl-sn-glycerol 3-phosphate  (cytosol)
   Genes: peg.443

126. CDP-diacylglycerol synthetase (n-C14:0), EC 2.7.7.41
   CTP + 1,2-ditetradecanoyl-sn-glycerol 3-phosphate <-> PPi + CDP-1,2-ditetradecanoylglycerol  (cytosol)
   Genes: peg.1250

127. Phosphatidylglycerol synthase (n-C14:0), EC 2.7.8.5
   Glycerol-3-phosphate + CDP-1,2-ditetradecanoylglycerol <-> CMP + Phosphatidylglycerophosphate ditetradecanoyl  (cytosol)
   Genes: peg.1272

128. diacylglycerol kinase (n-C14:0), EC 2.7.1.107
   ATP + 1,2-Diacyl-sn-glycerol ditetradecanoyl <-> ADP + 1,2-ditetradecanoyl-sn-glycerol 3-phosphate  (cytosol)
   Genes: peg.1327

129. Lysophospholipase L1 (2-acylglycerophosphotidate, n-C14:0) (periplasm), EC 3.1.1.5
   H2O + 1-tetradecanoyl-sn-glycerol 3-phosphate <-> H+ + Glycerol-3-phosphate + Myristic acid  (cytosol)
   Genes: (peg.1290) or (peg.479)

130. glycerol-3-phosphate acyltransferase (C16:0), EC 2.3.1.15
   Glycerol-3-phosphate + Palmitoyl-ACP -> ACP + 1-hexadecanoyl-sn-glycerol 3-phosphate  (cytosol)
   Genes: peg.1476 and peg.1668

131. 13-methyl-tetra-decanoyl-ACP:[acyl-carrier-protein] transferase, EC 2.3.1.0
   CoA + 13-methyl-tetra-decanoyl-ACP <-> fa3coa + ACP  (cytosol)
   Genes: peg.1669

132. 12-methyl-tetra-decanoyl-ACP:[acyl-carrier-protein] transferase, EC 2.3.1.0
   CoA + 12-methyl-tetra-decanoyl-ACP <-> fa4coa + ACP  (cytosol)
   Genes: peg.1669

133. anteisopentadecanoyl-glycerol-3-phosphate O-acyltransferase, EC 2.3.1.15
   Glycerol-3-phosphate + fa4coa -> CoA + 1-anteisopentadecanoyl-sn-glycerol 3-phosphate  (cytosol)
   Genes: peg.1476 and peg.1668

134. anteisopentadecanoyl-1-acylglycerol-3-phosphate O-acyltransferase, EC 2.3.1.51
   fa4coa + 1-anteisopentadecanoyl-sn-glycerol 3-phosphate -> CoA + 1,2-dianteisopentadecanoyl-sn-glycerol 3-phosphate  (cytosol)
   Genes: peg.443

135. anteisopentadecanoyl-Diacylglycerol kinase, EC 2.7.1.107
   ATP + 1,2-Dianteisopentadecanoyl-sn-glycerol <-> ADP + 1,2-dianteisopentadecanoyl-sn-glycerol 3-phosphate  (cytosol)
   Genes: peg.1327

136. anteisopentadecanoyl-phosphatidate cytidylyltransferase, EC 2.7.7.41
   CTP + 1,2-dianteisopentadecanoyl-sn-glycerol 3-phosphate <-> PPi + CDP-1,2-dianteisopentadecanoylglycerol  (cytosol)
   Genes: peg.1250

137. anteisopentadecanoyl-CDPdiacylglycerol:sn-glycerol-3-phosphate 3-phosphatidyltransferase, EC 2.7.8.5
   Glycerol-3-phosphate + CDP-1,2-dianteisopentadecanoylglycerol <-> CMP + Dianteisopentadecanoylphosphatidylglycerophosphate  (cytosol)
   Genes: peg.1272

138. 2-methylbutanoyl-CoA:[acyl-carrier-protein] transferase, EC 2.3.1.0
   2-Methylbutyryl-CoA + ACP <-> CoA + 2-methylbutyryl-ACP  (cytosol)
   Genes: peg.1669

139. 4-methyl-3-oxo-hexanoyl-ACP:malonyl-[acyl-carrier-protein] C-acyltransferase (decarboxylating), EC 2.3.1.0
   H+ + Malonyl-acyl-carrierprotein- + 2-methylbutyryl-ACP -> CO2 + ACP + 4-methyl-3-oxo-hexanoyl-ACP  (cytosol)
   Genes: peg.1138 and peg.1139

140. tetradecanoyl-ACP:[acyl-carrier-protein] transferase, EC 2.3.1.1
   CoA + Myristoyl-ACP <-> Myristoyl-CoA + ACP  (cytosol)
   Genes: peg.1669

141. 14-methyl-hexa-decanoyl-ACP:[acyl-carrier-protein] transferase, EC 2.3.1.0
   CoA + 14-methyl-hexa-decanoyl-ACP <-> fa12coa + ACP  (cytosol)
   Genes: peg.1669

142. 15-methyl-hexa-decanoyl-ACP:[acyl-carrier-protein] transferase, EC 2.3.1.0
   CoA + 15-methyl-hexa-decanoyl-ACP <-> fa11coa + ACP  (cytosol)
   Genes: peg.1669

143. isoheptadecanoyl-1-acylglycerol-3-phosphate O-acyltransferase, EC 2.3.1.51
   fa11coa + 1-isoheptadecanoyl-sn-glycerol 3-phosphate -> CoA + 1,2-diisoheptadecanoyl-sn-glycerol 3-phosphate  (cytosol)
   Genes: peg.443

144. isoheptadecanoyl-Diacylglycerol kinase, EC 2.7.1.107
   ATP + 1,2-Diisoheptadecanoyl-sn-glycerol <-> ADP + 1,2-diisoheptadecanoyl-sn-glycerol 3-phosphate  (cytosol)
   Genes: peg.1327

145. isoheptadecanoyl-phosphatidate cytidylyltransferase, EC 2.7.7.41
   CTP + 1,2-diisoheptadecanoyl-sn-glycerol 3-phosphate <-> PPi + CDP-1,2-diisoheptadecanoylglycerol  (cytosol)
   Genes: peg.1250

146. isoheptadecanoyl-glycerol-3-phosphate O-acyltransferase, EC 2.3.1.15
   Glycerol-3-phosphate + fa11coa -> CoA + 1-isoheptadecanoyl-sn-glycerol 3-phosphate  (cytosol)
   Genes: peg.1476 and peg.1668

147. stearyl-ACP:[acyl-carrier-protein] transferase, EC 2.3.1.3
   CoA + Octodecanoyl-ACP <-> strcoa + ACP  (cytosol)
   Genes: peg.1669

148. stearoyl-1-acylglycerol-3-phosphate O-acyltransferase, EC 2.3.1.51
   strcoa + 1-octadecanoyl-sn-glycerol 3-phosphate -> CoA + 1,2-dioctadecanoyl-sn-glycerol 3-phosphate  (cytosol)
   Genes: peg.443

149. CDP-diacylglycerol synthetase (n-C18:0), EC 2.7.7.41
   CTP + 1,2-dioctadecanoyl-sn-glycerol 3-phosphate <-> PPi + CDP-1,2-dioctadecanoylglycerol  (cytosol)
   Genes: peg.1250

150. diacylglycerol kinase (n-C18:0), EC 2.7.1.107
   ATP + 1,2-Diacyl-sn-glycerol dioctadecanoyl <-> ADP + 1,2-dioctadecanoyl-sn-glycerol 3-phosphate  (cytosol)
   Genes: peg.1327

151. stearoyl-glycerol-3-phosphate O-acyltransferase, EC 2.3.1.15
   Glycerol-3-phosphate + strcoa -> CoA + 1-octadecanoyl-sn-glycerol 3-phosphate  (cytosol)
   Genes: peg.1476 and peg.1668

152. Lysophospholipase L1 (2-acylglycerophosphotidate, n-C18:0) (periplasm), EC 3.1.1.5
   H2O + 1-octadecanoyl-sn-glycerol 3-phosphate <-> H+ + Glycerol-3-phosphate + ocdca  (cytosol)
   Genes: (peg.1290) or (peg.479)

153. Phosphatidylglycerol synthase (n-C16:0), EC 2.7.8.5
   Glycerol-3-phosphate + CDP-1,2-dihexadecanoylglycerol <-> CMP + Phosphatidylglycerophosphate dihexadecanoyl  (cytosol)
   Genes: peg.1272

154. Lysophospholipase L2 (2-acylglycerophosphotidate, n-C18:0), EC 3.1.1.5
   H2O + 2-octadecanoyl-sn-glycerol 3-phosphate <-> H+ + Glycerol-3-phosphate + ocdca_C18H35O2  (cytosol)
   Genes: (peg.1290) or (peg.479)

155. glycerol-3-phosphate acyltransferase (C14:1), EC 2.3.1.15
   Glycerol-3-phosphate + Tetradecenoyl-ACP -> ACP + 1-tetradec-7-enoyl-sn-glycerol 3-phosphate  (cytosol)
   Genes: peg.1476 and peg.1668

156. 1-tetradec-7-enoyl-sn-glycerol 3-phosphate O-acyltransferase (n-C14:1), EC 2.3.1.51
   Tetradecenoyl-ACP + 1-tetradec-7-enoyl-sn-glycerol 3-phosphate -> ACP + 1,2-ditetradec-7-enoyl-sn-glycerol 3-phosphate  (cytosol)
   Genes: peg.443

157. diacylglycerol kinase (n-C14:1), EC 2.7.1.107
   ATP + 1,2-Diacyl-sn-glycerol ditetradec-7-enoyl <-> ADP + 1,2-ditetradec-7-enoyl-sn-glycerol 3-phosphate  (cytosol)
   Genes: peg.1327

158. CDP-diacylglycerol synthetase (n-C14:1), EC 2.7.7.41
   CTP + 1,2-ditetradec-7-enoyl-sn-glycerol 3-phosphate <-> PPi + CDP-1,2-ditetradec-7-enoylglycerol  (cytosol)
   Genes: peg.1250